One subsystem of 16bestgem Thalassiosira pseudonana, a genome-scale metabolic model of Thalassiosira pseudonana: 6 reactions and 20 genes.

1. fumarate hydratase
   (S)-malate <=> fumarate + H2O  (cytosol)
   Genes: (THAPSDRAFT_22464) or (THAPSDRAFT_31993) or (THAPSDRAFT_14942) or (THAPSDRAFT_24123)

2. succinate dehydrogenase flavoprotein subunit
   an electron-transfer quinone + succinate <=> an electron-transfer quinol + fumarate  (cytosol)
   Genes: (THAPSDRAFT_270145) or (THAPSDRAFT_42475) or (THAPSDRAFT_9849) or (THAPSDRAFT_32945) or (THAPSDRAFT_269017)

3. IDH (ambiguous)
   D-threo-isocitrate + NADP+ <=> 2-oxoglutarate + CO2 + NADPH  (cytosol)
   Genes: (THAPSDRAFT_21640) or (THAPSDRAFT_1456)

4. cytosolic malate dehydrogenase
   (S)-malate + NAD+ <=> oxaloacetate + NADH + H+  (cytosol)
   Genes: (THAPS_41425) or (THAPS_6835) or (THAPSDRAFT_19541) or (THAPSDRAFT_20726) or (THAPSDRAFT_25953)

5. precursor of synthase
   acetyl-CoA + H2O + oxaloacetate => citrate + coenzyme A + H+  (cytosol)
   Genes: (THAPSDRAFT_22362) or (THAPSDRAFT_11411)

6. Succinate:CoA ligase (ADP-forming)
   succinate + coenzyme A + ATP <=> succinyl-CoA + ADP + phosphate  (cytosol)
   Genes: (THAPSDRAFT_31362) or (THAPSDRAFT_411)

Genes: THAPSDRAFT_22362, THAPSDRAFT_11411, THAPSDRAFT_22464, THAPSDRAFT_31993, THAPSDRAFT_14942, THAPSDRAFT_24123, THAPSDRAFT_21640, THAPSDRAFT_1456, THAPS_41425, THAPS_6835, THAPSDRAFT_19541, THAPSDRAFT_20726, THAPSDRAFT_25953, THAPSDRAFT_270145, THAPSDRAFT_42475, THAPSDRAFT_9849, THAPSDRAFT_32945, THAPSDRAFT_269017, THAPSDRAFT_31362, THAPSDRAFT_411

Subsystem: TCA cycle V (2-oxoglutarate synthase)